One subsystem of 1249651.3 (emmamglass/PATHGENN), a genome-scale metabolic model of Ehrlichia chaffeensis str. Heartland: 7 reactions and 6 genes.
The model file names no subsystems; reactions are grouped by the subsystem or pathway that their identifiers have in BiGG, VMH, KEGG or MetaCyc, so a group may be only a fragment of its pathway.
Identifiers like ech:ECH_0452 are KEGG genes, often of other species, which seem to stand in for this genome's matching genes.

- Glycine => Iminoglycine + 2 H+ in the cytosol. glycine oxidase (EC 1.4.3.19), encoded by ech:ECH_0452 or echa:ECHHL_0388.
- Toxopyrimidine + ATP <=> ADP + H+ + 4-Amino-5-phosphomethyl-2-methylpyrimidine in the cytosol. Hydroxymethylpyrimidine Kinase (Phosphorylating) (EC 2.7.1.49), encoded by ech:ECH_0914.
- 4-Amino-5-phosphomethyl-2-methylpyrimidine + ATP <=> 4-Amino-2-methyl-5-diphosphomethylpyrimidine + ADP in the cytosol. Hydroxymethylpyrimidine Phosphokinase (EC 2.7.4.7), encoded by ech:ECH_0914.
- 4-Methyl-5--2-phosphoethyl-thiazole + H+ + 4-Amino-2-methyl-5-diphosphomethylpyrimidine <=> PPi + Thiamine phosphate in the cytosol. Tmp-Ppase (EC 2.5.1.3), encoded by echa:ECHHL_0790.
- Thiamine phosphate + ATP => ADP + TPP in the cytosol. ATP:thiamin-phosphate phosphotransferase (EC 2.7.4.16), encoded by echa:ECHHL_0462.
- H2O + TPP <=> Phosphate + H+ + Thiamine phosphate in the cytosol. Thiamin Diphosphate Phosphohydrolase (EC 3.6.1.15), encoded by psuu:Psuf_007680.
- H2O + Thiamine phosphate => Thiamin + Phosphate + H+ in the cytosol. Rxnqt-4191.D (EC 3.1.3.-, 3.1.3.100, 3.1.3.2), encoded by psuu:Psuf_007680.

Subsystem: Thiamine metabolism